Pathway: Biosynthesis of nucleotide sugars - Corynebacterium confusum
KEGG pathway ccou01250
Organism: Corynebacterium confusum (Prokaryotes > Bacteria > Actinomycetota > Corynebacterium)
The steps and any description are KEGG's general ones. This genome's genes are matched to them by orthology.
Class: Pathway map

UDP-MurNAc biosynthesis, Fru-6P => UDP-MurNAc (module M00995, complete in this genome)
Step 1: D-Fructose 6-phosphate => D-Glucosamine 6-phosphate. L-Glutamine + D-Fructose 6-phosphate <=> L-Glutamate + D-Glucosamine 6-phosphate (R00768, EC 2.6.1.16). Catalysed by glutamine---fructose-6-phosphate transaminase (isomerizing): glmS (CCONF_02335).
Step 2: D-Glucosamine 6-phosphate => alpha-D-Glucosamine 1-phosphate. alpha-D-Glucosamine 1-phosphate <=> D-Glucosamine 6-phosphate (R02060, EC 5.4.2.10). Catalysed by phosphoglucosamine mutase: glmM (CCONF_02310).
Step 3: alpha-D-Glucosamine 1-phosphate => N-Acetyl-alpha-D-glucosamine 1-phosphate. Acetyl-CoA + alpha-D-Glucosamine 1-phosphate <=> CoA + N-Acetyl-alpha-D-glucosamine 1-phosphate (R05332, EC 2.3.1.157). Catalysed by bifunctional UDP-N-acetylglucosamine pyrophosphorylase / glucosamine-1-phosphate N-acetyltransferase: glmU (CCONF_04105).
Step 4: N-Acetyl-alpha-D-glucosamine 1-phosphate => UDP-N-acetyl-alpha-D-glucosamine. UTP + N-Acetyl-alpha-D-glucosamine 1-phosphate <=> Diphosphate + UDP-N-acetyl-alpha-D-glucosamine (R00416, EC 2.7.7.23). Catalysed by bifunctional UDP-N-acetylglucosamine pyrophosphorylase / glucosamine-1-phosphate N-acetyltransferase: glmU.
Step 5: UDP-N-acetyl-alpha-D-glucosamine => UDP-N-acetyl-3-(1-carboxyvinyl)-D-glucosamine. Phosphoenolpyruvate + UDP-N-acetyl-alpha-D-glucosamine <=> UDP-N-acetyl-3-(1-carboxyvinyl)-D-glucosamine + Orthophosphate (R00660, EC 2.5.1.7). Catalysed by UDP-N-acetylglucosamine 1-carboxyvinyltransferase: murA (CCONF_09535).
Step 6: UDP-N-acetyl-3-(1-carboxyvinyl)-D-glucosamine => UDP-N-acetylmuramate. UDP-N-acetylmuramate + NAD+ <=> UDP-N-acetyl-3-(1-carboxyvinyl)-D-glucosamine + NADH + H+ (R03191, EC 1.3.1.98). Catalysed by UDP-N-acetylmuramate dehydrogenase: murB (CCONF_01315). Alternatively: UDP-N-acetylmuramate + NADP+ <=> UDP-N-acetyl-3-(1-carboxyvinyl)-D-glucosamine + NADPH + H+ (R03192, EC 1.3.1.98). Catalysed by UDP-N-acetylmuramate dehydrogenase: murB.

UDP-Glc biosynthesis, Glc => UDP-Glc (module M00549, complete in this genome)
Step 1: alpha-D-Glucose => alpha-D-Glucose 6-phosphate. ATP + alpha-D-Glucose <=> ADP + alpha-D-Glucose 6-phosphate (R01786, EC 2.7.1.2). Catalysed by glucokinase: glkA (CCONF_07955). Alternatively: Polyphosphate + alpha-D-Glucose <=> Polyphosphate + alpha-D-Glucose 6-phosphate (R02189, EC 2.7.1.63). Catalysed by polyphosphate glucokinase: ppgK (CCONF_06835).
Step 2: alpha-D-Glucose 6-phosphate => D-Glucose 1-phosphate. D-Glucose 1-phosphate <=> alpha-D-Glucose 6-phosphate (R00959, EC 5.4.2.2). Catalysed by phosphoglucomutase: pgm (CCONF_09490).
Step 3: D-Glucose 1-phosphate => UDP-glucose. UTP + D-Glucose 1-phosphate <=> Diphosphate + UDP-glucose (R00289, EC 2.7.7.9). Catalysed by UTP--glucose-1-phosphate uridylyltransferase: gtaB (CCONF_03875).

dTDP-L-Rha biosynthesis, Glc-1P => dTDP-L-Rha (module M00793, complete in this genome)
Step 1: D-Glucose 1-phosphate => dTDP-glucose. dTTP + D-Glucose 1-phosphate <=> Diphosphate + dTDP-glucose (R02328, EC 2.7.7.24). Catalysed by glucose-1-phosphate thymidylyltransferase: rmlA1 (CCONF_01205).
Step 2: dTDP-glucose => dTDP-4-oxo-6-deoxy-D-glucose. dTDP-glucose <=> dTDP-4-oxo-6-deoxy-D-glucose + H2O (R06513, EC 4.2.1.46). Catalysed by dTDP-glucose 4,6-dehydratase: rmlB (CCONF_01215).
Step 3: dTDP-4-oxo-6-deoxy-D-glucose <=> dTDP-4-dehydro-beta-L-rhamnose (R06514, EC 5.1.3.13). Catalysed by dTDP-4-dehydrorhamnose 3,5-epimerase/reductase: rfbC (CCONF_01210).
Step 4: dTDP-4-dehydro-beta-L-rhamnose => dTDP-L-rhamnose. dTDP-L-rhamnose + NADP+ <=> dTDP-4-dehydro-beta-L-rhamnose + NADPH + H+ (R02777, EC 1.1.1.133). Catalysed by dTDP-4-dehydrorhamnose 3,5-epimerase/reductase: rfbC.

GDP-Man biosynthesis, Fru-6P => GDP-Man (module M01000, complete in this genome)
Step 1: D-Fructose 6-phosphate <=> D-Mannose 6-phosphate. D-Mannose 6-phosphate <=> D-Fructose 6-phosphate (R00772, EC 5.3.1.8). Catalysed by mannose-6-phosphate isomerase: manA (CCONF_03160).
Step 2: D-Mannose 6-phosphate <=> D-Mannose 1-phosphate (R01818, EC 5.4.2.8). Catalysed by phosphomannomutase: algC (CCONF_03100).
Step 3: D-Mannose 1-phosphate => GDP-mannose. GTP + D-Mannose 1-phosphate <=> Diphosphate + GDP-mannose (R00885, EC 2.7.7.13). Catalysed by mannose-1-phosphate guanylyltransferase: hddC (CCONF_03080).

UDP-Gal biosynthesis, Gal => UDP-Gal (module M00554, complete in this genome)
Step 1: alpha-D-Galactose => alpha-D-Galactose 1-phosphate. ATP + alpha-D-Galactose <=> ADP + alpha-D-Galactose 1-phosphate (R01092, EC 2.7.1.6). Catalysed by galactokinase: galK (CCONF_03395), CCONF_08180.
Step 2: alpha-D-Galactose 1-phosphate => UDP-alpha-D-galactose. UDP-glucose + alpha-D-Galactose 1-phosphate <=> D-Glucose 1-phosphate + UDP-alpha-D-galactose (R00955, EC 2.7.7.12). Catalysed by UDPglucose--hexose-1-phosphate uridylyltransferase: galT (CCONF_03390).

UDP-ManNAcA biosynthesis, UDP-GlcNAc => UDP-ManNAcA (module M01014, complete in this genome)
Step 1: UDP-N-acetyl-alpha-D-glucosamine <=> UDP-N-acetyl-D-mannosamine (R00420, EC 5.1.3.14). Catalysed by UDP-N-acetylglucosamine 2-epimerase (non-hydrolysing): wecB (CCONF_08545).
Step 2: UDP-N-acetyl-D-mannosamine => UDP-N-acetyl-D-mannosaminouronate. UDP-N-acetyl-D-mannosamine + 2 NAD+ + H2O <=> UDP-N-acetyl-D-mannosaminouronate + 2 NADH + 2 H+ (R03317, EC 1.1.1.336). Catalysed by UDP-N-acetyl-D-mannosaminuronic acid dehydrogenase: wbpA (CCONF_08445).

UDP-Galf biosynthesis, UDP-Glc => UDP-Galf (module M01004, complete in this genome)
Step 1: UDP-glucose <=> UDP-alpha-D-galactose (R00291, EC 5.1.3.2). Catalysed by UDP-glucose 4-epimerase: galE2 (CCONF_06895), CCONF_08425.
Step 2: UDP-alpha-D-galactose <=> UDP-alpha-D-galactofuranose (R00505, EC 5.4.99.9). Catalysed by UDP-galactopyranose mutase: glf (CCONF_10820).

Further reactions
  UDP-glucose => UDP-glucuronate. UDP-glucose + H2O + 2 NAD+ <=> UDP-glucuronate + 2 NADH + 2 H+ (R00286, EC 1.1.1.22). Catalysed by UDPglucose 6-dehydrogenase: tuaD1 (CCONF_08420), tuaD2 (CCONF_10525).
  D-Glucose 1-phosphate => ADP-glucose. ATP + D-Glucose 1-phosphate <=> Diphosphate + ADP-glucose (R00948, EC 2.7.7.27). Catalysed by glucose-1-phosphate adenylyltransferase: glgC (CCONF_04680).
  alpha-D-Glucose 6-phosphate <=> D-Fructose 6-phosphate (R13199, EC 5.3.1.9). Catalysed by glucose-6-phosphate isomerase: pgi (CCONF_03735).
  UDP-glucose => UDP-6-sulfoquinovose. UDP-glucose + Sulfite <=> UDP-6-sulfoquinovose + H2O (R05775, EC 3.13.1.1). Catalysed by UDP-sulfoquinovose synthase: galE1 (CCONF_04010).
  UDP-L-arabinose <=> UDP-L-arabinofuranose (R09009, EC 5.4.99.9). Catalysed by UDP-galactopyranose mutase: glf.

Modules complete in this genome
  UDP-Glc biosynthesis, Glc => UDP-Glc (M00549)
  UDP-Gal biosynthesis, Gal => UDP-Gal (M00554)
  dTDP-L-Rha biosynthesis, Glc-1P => dTDP-L-Rha (M00793)
  UDP-GlcNAc biosynthesis, prokaryotes, Fru-6P => UDP-GlcNAc (M00909)
  UDP-MurNAc biosynthesis, Fru-6P => UDP-MurNAc (M00995)
  UDP-ManNAcA biosynthesis, UDP-GlcNAc => UDP-ManNAcA (M01014)
  UDP-Galf biosynthesis, UDP-Glc => UDP-Galf (M01004)
  GDP-Man biosynthesis, Fru-6P => GDP-Man (M01000)
